One subsystem of AGORA2 Carnobacterium maltaricum LMA28, a genome-scale metabolic model of Carnobacterium maltaricum LMA28, version 2.01: 11 reactions and 5 genes.
Reactions are grouped by the subsystem they have in other AGORA2 strains.

1. aconitase (half-reaction A, Citrate hydro-lyase), EC 4.2.1.3
   Citrate <=> cis-Aconitate + Water  (cytoplasm)
   Genes: unknown gene and BN424_RS06375

2. aconitase (half-reaction B, Isocitrate hydro-lyase), EC 4.2.1.3
   cis-Aconitate + Water <=> Isocitrate  (cytoplasm)
   Genes: BN424_RS06375 and unknown gene

3. isocitrate dehydrogenase NAD, EC 1.1.1.41
   Isocitrate + Nicotinamide adenine dinucleotide <=> 2-Oxoglutarate + Carbon dioxide + Nicotinamide adenine dinucleotide - reduced  (cytoplasm)

4. isocitrate dehydrogenase (NADP), EC 1.1.1.42
   Isocitrate + Nicotinamide adenine dinucleotide phosphate <=> 2-Oxoglutarate + Carbon dioxide + Nicotinamide adenine dinucleotide phosphate - reduced  (cytoplasm)

5. Oxaloacetate synthase, reversible, EC 2.3.3.1, 2.3.3.3, 4.1.3.7
   Citrate + Coenzyme A + proton <=> Acetyl-CoA + Water + Oxaloacetate  (cytoplasm)
   Genes: BN424_RS06380 or BN424_RS07985

6. fumarate reductase, EC 1.3.99.1
   Fumarate + Menaquinol 8 => Menaquinone 8 + Succinate  (cytoplasm)
   Genes: unknown gene and BN424_RS11755 and unknown genes

7. succinate dehydrogenase, EC 1.3.5.2
   Flavin adenine dinucleotide oxidized + Succinate <=> Flavin adenine dinucleotide reduced + Fumarate  (cytoplasm)
   Genes: BN424_RS11755

8. fumarate reductase, EC 1.3.99.1
   2-Demethylmenaquinol 8 + Fumarate => 2-Demethylmenaquinone 8 + Succinate  (cytoplasm)
   Genes: unknown genes and BN424_RS11755

9. succinate dehydrogenase (irreversible), EC 1.3.5.2
   Ubiquinone-8 + Succinate => Fumarate + Ubiquinol-8  (cytoplasm)
   Genes: unknown genes and BN424_RS11755 and unknown gene

10. fumarate reductase, EC 1.3.99.1
   Fumarate + Ubiquinol-8 => Ubiquinone-8 + Succinate  (cytoplasm)

11. Fumarase, EC 4.2.1.2
   Fumarate + Water <=> L-malate  (cytoplasm)
   Genes: BN424_RS04985

Genes: BN424_RS06375, BN424_RS11755, BN424_RS04985, BN424_RS06380, BN424_RS07985

Subsystem: Citric acid cycle